One subsystem of output_pathwaytools_CFT073 (PaulineGHG/aucomana), a genome-scale metabolic model of an organism or community that the file does not name: 4 reactions and 4 genes.

1. 2-octaprenyl-6-methoxyphenol hydroxylase
   2-methoxy-6-(all-trans-octaprenyl)phenol + dioxygen + NADPH + H+ -> 2-methoxy-6-all trans-octaprenyl-1,4-benzoquinol + H2O + NADP+  (cytosol)
   Genes: c3489

2. 4-hydroxybenzoate octaprenyltransferase
   all-trans-octaprenyl diphosphate + 4-Hydroxybenzoate -> 4-hydroxy-3-octaprenylbenzoate + diphosphate  (cytosol)
   Genes: c5010

3. 2-octaprenyl-3-methyl-6-methoxy-1,4-benzoquinol hydroxylase
   6-methoxy-3-methyl-2-all-trans-octaprenyl-1,4-benzoquinol + dioxygen + a reduced unknown two electron carrier -> 3-demethylubiquinol-8 + H2O + an oxidized unknown electron carrier  (cytosol)
   Genes: c0748

4. 3-demethylubiquinone-9 3-methyltransferase
   S-adenosyl-L-methionine + 3-demethylubiquinol-8 -> H+ + ubiquinol-8 + S-adenosyl-L-homocysteine  (cytosol)
   Genes: c2774

Subsystem: ubiquinol-8 biosynthesis (eukaryotic)